One subsystem of EMBL GEMs Mycoplasma dispar ATCC 27140, a genome-scale metabolic model of Mycoplasma dispar ATCC 27140: 48 reactions and 14 genes.
The model file names no subsystems; reactions are grouped by the subsystem or pathway that their identifiers have in BiGG, VMH, KEGG or MetaCyc, so a group may be only a fragment of its pathway.

reaction | equation | compartment | EC | gene rule | PMID
3  AMP transport inout via proton symport | 3'-AMP [extracellular space] + H+ [extracellular space] <-> H+ [cytosol] + 3'-AMP [cytosol] | several | - | - | -
3  CMP transport in via proton symport | 3'-cmp [extracellular space] + H+ [extracellular space] <-> H+ [cytosol] + 3'-cmp [cytosol] | several | - | - | -
Guanosine 3  phsophate transport inout via proton symport | 3'-GMP [extracellular space] + H+ [extracellular space] <-> H+ [cytosol] + 3'-GMP [cytosol] | several | - | - | -
3  UMP transport in via proton symport | 3'-UMP [extracellular space] + H+ [extracellular space] <-> H+ [cytosol] + 3'-UMP [cytosol] | several | - | - | -
4 aminobenzoate extracellular to cytosol | 4-Aminobenzoate [extracellular space] <-> 4-Aminobenzoate [cytosol] | several | - | - | -
L asparagine reversible transport via proton symport | L-Asparagine [extracellular space] + H+ [extracellular space] <-> L-Asparagine [cytosol] + H+ [cytosol] | several | - | - | -
L aspartate reversible transport via proton symport | L-Aspartate [extracellular space] + H+ [extracellular space] <-> L-Aspartate [cytosol] + H+ [cytosol] | several | - | - | -
Calcium efflux  via ABC system | ATP [cytosol] + Calcium [cytosol] + H2O [cytosol] -> ADP [cytosol] + H+ [cytosol] + Phosphate [cytosol] + Calcium [extracellular space] | several | 3.6.3, 3.6.3.8 | WP_044635315.1 | -
Oligo-cellulose (6) transport via ABC system | ATP [cytosol] + H2O [cytosol] + Cellulose (n=6 repeating units) [extracellular space] -> ADP [cytosol] + H+ [cytosol] + Phosphate [cytosol] + Cellulose (n=6 repeating units) [cytosol] | several | - | - | -
Chloride transport via proton antiport (2:1) (periplasm) | H+ [cytosol] + 2 Chloride [extracellular space] <-> 2 Chloride [cytosol] + H+ [extracellular space] | several | - | - | -
COAt | Coenzyme A [extracellular space] <-> Coenzyme A [cytosol] | several | - | - | -
Cys Gly transport in via symport | Cys-Gly [extracellular space] + H+ [extracellular space] -> Cys-Gly [cytosol] + H+ [cytosol] | several | - | - | -
Dodecanoate transport via proton symport | Dodecanoate (n-C12:0) [periplasm] + H+ [periplasm] -> Dodecanoate (n-C12:0) [cytosol] + H+ [cytosol] | several | - | - | -
Dextrin transport in via proton symport | H+ [extracellular space] + Dextrin [extracellular space] -> H+ [cytosol] + Dextrin [cytosol] | several | - | - | -
Iron (II) transport via ABC system | ATP [cytosol] + H2O [cytosol] + Fe2+ [extracellular space] -> ADP [cytosol] + Fe2+ [cytosol] + H+ [cytosol] + Phosphate [cytosol] | several | - | WP_044635121.1 or WP_044635660.1 | -
Ferric iron uptake, plasma membrane | Fe3+ [extracellular space] -> Fe3+ [cytosol] | several | - | - | -
Folate transport via proton simport | H+ [extracellular space] + Folate [extracellular space] <-> H+ [cytosol] + Folate [cytosol] | several | - | - | -
Galactitol transport via PEP:Pyr PTS | Phosphoenolpyruvate [cytosol] + Galactitol [extracellular space] -> Galactitol 1-phosphate [cytosol] + Pyruvate [cytosol] | several | - | - | -
L-glutamate transport via ABC system | ATP [cytosol] + H2O [cytosol] + L-Glutamate [extracellular space] -> ADP [cytosol] + L-Glutamate [cytosol] + H+ [cytosol] + Phosphate [cytosol] | several | 3.6.3.21 | - | -
Glycerol transport via uniport (facilitated diffusion) | Glycerol [extracellular space] -> Glycerol [cytosol] | several | - | WP_044635587.1 | -
Hexadecanoate transport via proton symport | H+ [periplasm] + Hexadecanoate (n-C16:0) [periplasm] -> H+ [cytosol] + Hexadecanoate (n-C16:0) [cytosol] | several | - | - | -
L-histidine transport via ABC system | ATP [cytosol] + H2O [cytosol] + L-Histidine [extracellular space] -> ADP [cytosol] + H+ [cytosol] + L-Histidine [cytosol] + Phosphate [cytosol] | several | 3.6.3.21 | - | -
Ydroxyphenylacetate transport in via proton symporter | H+ [extracellular space] + 4-Hydroxyphenylacetate [extracellular space] <-> H+ [cytosol] + 4-Hydroxyphenylacetate [cytosol] | several | - | - | -
L isoleucine reversible transport via proton symport | H+ [extracellular space] + L-Isoleucine [extracellular space] <-> H+ [cytosol] + L-Isoleucine [cytosol] | several | - | - | -
Inositol transport in via proton symport | H+ [extracellular space] + Myo-Inositol [extracellular space] <-> H+ [cytosol] + Myo-Inositol [cytosol] | several | - | - | -
L leucine reversible transport via proton symport | H+ [extracellular space] + L-Leucine [extracellular space] <-> H+ [cytosol] + L-Leucine [cytosol] | several | - | - | -
MALTHPabc | ATP [cytosol] + H2O [cytosol] + Maltoheptaose [extracellular space] -> ADP [cytosol] + H+ [cytosol] + Maltoheptaose [cytosol] + Phosphate [cytosol] | several | - | - | -
D-mannose transport via PEP:Pyr PTS | Phosphoenolpyruvate [cytosol] + D-Mannose [extracellular space] -> D-Mannose 6-phosphate [cytosol] + Pyruvate [cytosol] | several | - | WP_044635517.1 or (WP_044635177.1 and WP_044635455.1 and WP_044635517.1) | -
Magnesium transport in/out via permease (no H+) | Magnesium [extracellular space] -> Magnesium [cytosol] | several | - | WP_044635521.1 | -
Mannitol transport via PEP:Pyr PTS | Phosphoenolpyruvate [cytosol] + D-Mannitol [extracellular space] -> D-Mannitol 1-phosphate [cytosol] + Pyruvate [cytosol] | several | - | (WP_044635231.1 and WP_044635233.1) or (WP_044635177.1 and WP_044635231.1 and WP_044635455.1) | -
Manganese transport in via proton symport | H+ [extracellular space] + Mn2+ [extracellular space] -> H+ [cytosol] + Mn2+ [cytosol] | several | - | - | -
Octadecanoate transport via proton symport | H+ [periplasm] + Octadecanoate (n-C18:0) [periplasm] -> H+ [cytosol] + Octadecanoate (n-C18:0) [cytosol] | several | - | - | -
Octadecenoate transport via proton symport | H+ [periplasm] + Octadecenoate (n-C18:1) [periplasm] -> H+ [cytosol] + Octadecenoate (n-C18:1) [cytosol] | several | - | - | -
L phenylalanine reversible transport via proton symport | H+ [extracellular space] + L-Phenylalanine [extracellular space] <-> H+ [cytosol] + L-Phenylalanine [cytosol] | several | - | - | -
Riboflavin transport in via proton symport | H+ [extracellular space] + Riboflavin [extracellular space] -> H+ [cytosol] + Riboflavin [cytosol] | several | - | - | -
Sulfate transport in via proton symport | H+ [extracellular space] + Sulfate [extracellular space] -> H+ [cytosol] + Sulfate [cytosol] | several | - | - | -
Sulfur diffusion | Sulfur [extracellular space] <-> Sulfur [cytosol] | several | - | none (spontaneous) | -
L threonine reversible transport via proton symport | H+ [extracellular space] + L-Threonine [extracellular space] <-> H+ [cytosol] + L-Threonine [cytosol] | several | - | - | -
TMP transport inout via proton symport | H+ [extracellular space] + Tmp [extracellular space] <-> H+ [cytosol] + Tmp [cytosol] | several | - | - | -
L tryptophan reversible transport via proton symport | H+ [extracellular space] + L-Tryptophan [extracellular space] <-> H+ [cytosol] + L-Tryptophan [cytosol] | several | - | - | -
Tetradecanoate transport via proton symport | H+ [periplasm] + Tetradecanoate (n-C14:0) [periplasm] -> H+ [cytosol] + Tetradecanoate (n-C14:0) [cytosol] | several | - | - | -
L tyrosine reversible transport via proton symport | H+ [extracellular space] + L-Tyrosine [extracellular space] <-> H+ [cytosol] + L-Tyrosine [cytosol] | several | - | - | -
L valine reversible transport via proton symport | H+ [extracellular space] + L-Valine [extracellular space] <-> H+ [cytosol] + L-Valine [cytosol] | several | - | - | -
Zinc transport via ABC system | ATP [cytosol] + H2O [cytosol] + Zinc [extracellular space] -> ADP [cytosol] + H+ [cytosol] + Phosphate [cytosol] + Zinc [cytosol] | several | 3.6.3.5 | - | -
Cobalt transport via ABC system | ATP [cytosol] + H2O [cytosol] + Co2+ [extracellular space] -> ADP [cytosol] + Co2+ [cytosol] + H+ [cytosol] + Phosphate [cytosol] | several | - | WP_044635638.1 and WP_044635639.1 and WP_044635640.1 | -
Cobalt (Co+2) transport via diffusion (extracellular to cytoplasm) | Co2+ [cytosol] <-> Co2+ [extracellular space] | several | - | - | -
Copper transport via ABC system | ATP [cytosol] + H2O [cytosol] + Cu2+ [extracellular space] -> ADP [cytosol] + Cu2+ [cytosol] + H+ [cytosol] + Phosphate [cytosol] | several | 3.6.3.4 | - | -
Copper export via ATPase | ATP [cytosol] + Cu2+ [cytosol] + H2O [cytosol] -> ADP [cytosol] + H+ [cytosol] + Phosphate [cytosol] + Cu2+ [extracellular space] | several | 3.6.3.4 | WP_044635499.1 | -

Genes: WP_044635315.1, WP_044635638.1, WP_044635639.1, WP_044635640.1, WP_044635499.1, WP_044635121.1, WP_044635660.1, WP_044635587.1, WP_044635517.1, WP_044635177.1, WP_044635455.1, WP_044635521.1, WP_044635231.1, WP_044635233.1

Subsystem: Transport